One subsystem of AGORA2 Salmonella enterica subsp enterica serovar Heidelberg str CFSAN00325, a genome-scale metabolic model of Salmonella enterica subsp enterica serovar Heidelberg str CFSAN00325, version 2.01: 23 reactions and 17 genes.

- chorismate + L-glutamine → 4-amino-4-deoxychorismate + L-glutamate in the cytosol. 4-amino-4-deoxychorismate synthase (EC 2.6.1.85), encoded by 1182167.3.1699_22.peg or 1182167.3.2367_21.peg.
- 4-amino-4-deoxychorismate → 4-Aminobenzoate + proton + Pyruvate in the cytosol. 4-aminobenzoate synthase (EC 4.1.3.38), encoded by 1182167.3.429.peg.
- 2-Amino-4-hydroxy-6-hydroxymethyl-7,8-dihydropteridine + 4-Aminobenzoate → Dihydropteroate + Water in the cytosol. dihydropteroate synthase (EC 2.5.1.15), encoded by CFSAN00325_RS29600.
- ATP + Dihydropteroate + L-glutamate → ADP + 7,8-Dihydrofolate + proton + hydrogenphosphate in the cytosol. dihydrofolate synthase (EC 6.3.2.12), encoded by 1182167.3.1875_11_19.peg.
- 7,8-Dihydrofolate + Nicotinamide adenine dinucleotide phosphate ⇌ Folate + Nicotinamide adenine dinucleotide phosphate - reduced in the cytosol. dihydrofolate reductase (EC 1.5.1.3), encoded by CFSAN00325_RS37270.
- 7,8-Dihydrofolate + proton + Nicotinamide adenine dinucleotide phosphate - reduced ⇌ Nicotinamide adenine dinucleotide phosphate + 5,6,7,8-Tetrahydrofolate in the cytosol. Dihydrofolate Reductase (EC 1.5.1.3), encoded by 1182167.3.2822_12.peg.
- ATP + L-glutamate + 5,6,7,8-Tetrahydrofolate → ADP + proton + hydrogenphosphate + Tetrahydrofolyl-[Glu](2) in the cytosol. TetrahydrofolateL-glutamate gamma-ligase (ADP-forming) (EC 6.3.2.17), encoded by 1182167.3.1875_11_19.peg.
- 2-Amino-4-hydroxy-6-hydroxymethyl-7,8-dihydropteridine diphosphate + 4-Aminobenzoate → Dihydropteroate + Diphosphate in the cytosol. dihydropteroate synthase (EC 2.5.1.15), encoded by 1182167.3.1157.peg.
- 10-Formyltetrahydrofolate + ATP + 4 L-glutamate → 10-formyltetrahydrofolate-[Glu](5) + ADP + 3 Water + proton + hydrogenphosphate in the cytosol. Folylpolyglutamate Synthetase (10Fthf) (EC 6.3.2.17), encoded by CFSAN00325_RS32960 and CFSAN00325_RS32960.
- meso-2,6-Diaminoheptanedioate + Water + Nicotinamide adenine dinucleotide phosphate ⇌ proton + L-2-Amino-6-oxopimelate + Nicotinamide adenine dinucleotide phosphate - reduced + Ammonium in the cytosol. Meso-diaminopimelate D-dehydrogenase (EC 1.4.1.16), encoded by 1182167.3.3866.peg.
- 7,8-dihydroneopterin 3-triphosphate(4-) + Water → Dihydroneopterin monophosphate + proton + Diphosphate in the cytosol. Dihydroneopterin triphosphate pyrophosphatase (EC 3.6.1.-), no gene assigned.
- Dihydroneopterin monophosphate + Water → Dihydroneopterin + hydrogenphosphate in the cytosol. Dihydroneopterin monophosphate dephosphorylase (EC 3.6.1.-), no gene assigned.
- Dihydroneopterin → 2-Amino-4-hydroxy-6-hydroxymethyl-7,8-dihydropteridine + glycolaldehyde in the cytosol. dihydroneopterin aldolase (EC 4.1.2.25), encoded by 1182167.3.4089_7.peg.
- 2-Amino-4-hydroxy-6-hydroxymethyl-7,8-dihydropteridine + ATP → 2-Amino-4-hydroxy-6-hydroxymethyl-7,8-dihydropteridine diphosphate + AMP + proton in the cytosol. 2-amino-4-hydroxy-6-hydroxymethyldihydropteridine diphosphokinase (EC 2.7.6.3), encoded by 1182167.3.2702.peg.
- 5-formyltetrahydrofolate(2-) + ATP → ADP + 5,10-Methenyltetrahydrofolate + hydrogenphosphate in the cytosol. 5-Formethyltetrahydrofolate Cyclo-Ligase (EC 6.3.3.2), encoded by CFSAN00325_RS42440.
- Water + 5,10-Methenyltetrahydrofolate ⇌ 10-Formyltetrahydrofolate + proton in the cytosol. Methenyltetrahydrofolate Cyclohydrolase (EC 3.5.4.9), encoded by CFSAN00325_RS44640 and CFSAN00325_RS44640.
- 10-Formyltetrahydrofolate + Water → Formate + proton + 5,6,7,8-Tetrahydrofolate in the cytosol. formyltetrahydrofolate deformylase (EC 3.5.1.10), encoded by CFSAN00325_RS32425.
- 5,10-Methylenetetrahydrofolate + Nicotinamide adenine dinucleotide phosphate ⇌ 5,10-Methenyltetrahydrofolate + Nicotinamide adenine dinucleotide phosphate - reduced in the cytosol. Methylenetetrahydrofolate Dehydrogenase (NADP) (EC 1.5.1.5), encoded by CFSAN00325_RS44640 and CFSAN00325_RS44640.
- 5-Methyltetrahydrofolate + Nicotinamide adenine dinucleotide phosphate ⇌ 2 proton + 5,10-Methylenetetrahydrofolate + Nicotinamide adenine dinucleotide phosphate - reduced in the cytosol. methylenetetrahydrofolate reductase NADPH2 (EC 1.5.1.20), encoded by CFSAN00325_RS35635.
- GTP + Water → Formamidopyrimidine nucleoside triphosphate in the cytosol. GTP 7, 8-8, 9-Dihydrolase (EC 3.5.4.16), encoded by CFSAN00325_RS30305.
- Formamidopyrimidine nucleoside triphosphate + Water → 2,5-Diaminopyrimidine nucleoside triphosphate + Formate + proton in the cytosol. Formamidopyrimidine Nucleoside Triphosphate 7, 8-8, 9-Dihydrolase (EC 3.5.4.16), encoded by CFSAN00325_RS30305.
- 2,5-Diaminopyrimidine nucleoside triphosphate → 2,5-Diamino-6-(5-triphosphoryl-3,4-trihydroxy-2-oxopentyl)- amino-4-oxopyrimidine in the cytosol. GTP 7, 8-8, 9-Dihydrolase (EC 3.5.4.16), encoded by CFSAN00325_RS30305.
- 7,8-dihydroneopterin 3-triphosphate(4-) + Water → 2,5-Diamino-6-(5-triphosphoryl-3,4-trihydroxy-2-oxopentyl)- amino-4-oxopyrimidine in the cytosol. 2-Amino-4-Hydroxy-6- (Erythro-1, 2, 3-Trihydroxypropyl) Dihydropteridine Triphosphate 7, 8-8, 9-Dihydrolase (EC 3.5.4.16), encoded by CFSAN00325_RS30305.

Subsystem: Folate metabolism